One subsystem of reduced_model_S23 (LewisLabUCSD/iCHO3K), a genome-scale metabolic model of an organism or community that the file does not name: 5 reactions and 44 genes.

reaction | equation | compartment | EC | gene rule | PMID
cytochrome c oxidase, mitochondrial Complex IV | 7.92 H+ [mitochondrion] + o2 [mitochondrion] + 4 ferrocytochrome c [mitochondrion] => 1.96 h2o [mitochondrion] + 4 ferricytochrome c [mitochondrion] + 4 H+ [mitochondrial intermembrane space] + 0.02 superoxide anion [mitochondrion] | several | - | COX1 and COX2 and COX3 and LOC100770670 and LOC100757022 and LOC100765757 and LOC100768321 and LOC100764001 and LOC100757101 and (LOC100766809 or LOC100768457) and LOC113837268 and LOC103161269 and (LOC100756540 or LOC100767351) and (LOC100764866 or LOC100772782) and LOC103158861 and (LOC100756118 or LOC100759281) and LOC100755207 and LOC100767292 and LOC100764018 and LOC100762701 and LOC100761465 and LOC100759549 and LOC100766959 and LOC100761903 and LOC100756398 and LOC100763079 and LOC100772471 and LOC100751499 and LOC100758725 and LOC100758878 and LOC100768660 and LOC100769017 | -
Complex II reaction for respiratory chain | ubiquinone-10 + FADH2 => ubiquinol-10 + FAD | mitochondrion | - | Etfdh or (Etfb and Etfa) | -
inorganic diphosphatase | diphosphate + h2o => H+ + 2 phosphate | cytosol | 3.6.1.1 | Ppa1 or Lhpp or Prune1 | -
inorganic diphosphatase | h2o + diphosphate => H+ + 2 phosphate | mitochondrion | 3.6.1.1 | LOC100756805 | -
Sn-Glycerol-3-Phosphate: (Acceptor) 2-Oxidoreductase | ubiquinone-10 [mitochondrion] + glycerol 3-phosphate [cytosol] => ubiquinol-10 [mitochondrion] + dihydroxyacetone phosphate [cytosol] | several | - | Gpd2 | -

Subsystem: OXIDATIVE PHOSPHORYLATION